A KEGG organism pathway
Organism: Mycoplasmopsis bovis HB0801 (Prokaryotes > Bacteria > Mycoplasmatota > Mycoplasmopsis)
The steps and any description are KEGG's general ones. This genome's genes are matched to them by orthology.

## Genes
Mbov_0482: enolase [K01689; EC 4.2.1.11]
rnr (Mbov_0228): ribonuclease R [K12573; EC 3.1.13.1]
Mbov_0767: hypothetical protein [K12574; EC 3.1.-.-]
rnj (Mbov_0802): ribonuclease J [K12574; EC 3.1.-.-]
dnaK (Mbov_0157): molecular chaperone DnaK [K04043]

Name of this pathway: RNA degradation - Mycoplasmopsis bovis HB0801
KEGG pathway mbi03018
Class: Genetic Information Processing > Folding, sorting and degradation

The correct processing, quality control and turnover of cellular RNA molecules are critical to many aspects in the expression of genetic information. In eukaryotes, two major pathways of mRNA decay exist and both pathways are initiated by poly(A) shortening of the mRNA. In the 5' to 3' pathway, this is followed by decapping which then permits the 5' to 3' exonucleolytic degradation of transcripts. In the 3' to 5' pathway, the exosome, a large multisubunit complex, plays a key role. The exosome exists in archaeal cells, too. In bacteria, endoribonuclease E, a key enzyme involved in RNA decay and processing, organizes a protein complex called degradosome. RNase E or R interacts with the phosphate-dependent exoribonuclease polynucleotide phosphorylase, DEAD-box helicases, and additional factors in the RNA-degrading complex.
